# Cardiolipin Biosynthesis CL(20:4(5Z,8Z,11Z,14Z)/22:5(7Z,10Z,13Z,16Z,19Z)/22:6(4Z,7Z,10Z,13Z,16Z,19Z)/22:5(7Z,10Z,13Z,16Z,19Z)) (SMP0095260, PW096281)

Organism: Rattus norvegicus
Category: Metabolic

## Summary
Cardiolipin (CL) is an important component of the inner mitochondrial membrane where it constitutes about 20% of the total lipid composition. It is essential for the optimal function of numerous enzymes that are involved in mitochondrial energy metabolism (Wikipedia). Cardiolipin biosynthesis occurs mainly in the mitochondria, but there also exists an alternative synthesis route for CDP-diacylglycerol that takes place in the endoplasmic reticulum. This second route may supplement this pathway. All membrane-localized enzymes are coloured dark green in the image. First, dihydroxyacetone phosphate (or glycerone phosphate) from glycolysis is used by the cytosolic enzyme glycerol-3-phosphate dehydrogenase [NAD(+)] to synthesize sn-glycerol 3-phosphate. Second, the mitochondrial outer membrane enzyme glycerol-3-phosphate acyltransferase esterifies an acyl-group to the sn-1 position of sn-glycerol 3-phosphate to form 1-acyl-sn-glycerol 3-phosphate (lysophosphatidic acid or LPA). Third, the enzyme 1-acyl-sn-glycerol-3-phosphate acyltransferase converts LPA into phosphatidic acid (PA or 1,2-diacyl-sn-glycerol 3-phosphate) by esterifying an acyl-group to the sn-2 position of the glycerol backbone. PA is then transferred to the inner mitochondrial membrane to continue cardiolipin synthesis. Fourth, magnesium-dependent phosphatidate cytidylyltransferase catalyzes the conversion of PA into CDP-diacylglycerol. Fifth, CDP-diacylglycerol--glycerol-3-phosphate 3-phosphatidyltransferase synthesizes phosphatidylglycerophosphate (PGP). Sixth, phosphatidylglycerophosphatase and protein-tyrosine phosphatase dephosphorylates PGP to form phosphatidylglycerol (PG). Last, cardiolipin synthase catalyzes the synthesis of cardiolipin by transferring a phosphatidyl group from a second CDP-diacylglycerol to PG. It requires a divalent metal cation cofactor.

## Proteins
Phosphatidate cytidylyltransferase (Cds2, G3V8W2); Phosphatidylglycerophosphatase and protein-tyrosine phosphatase 1 (Ptpmt1, G3V7B6); CDP-diacylglycerol--glycerol-3-phosphate 3-phosphatidyltransferase (Pgs1, D4A5W8); Cardiolipin synthase (CMP-forming) (Crls1, Q5U2V5); Glycerol-3-phosphate dehydrogenase [NAD(+)] (Gpd1l, D3ZAP9); Glycerol-3-phosphate acyltransferase 2, mitochondrial (Gpat2, D3ZI76); 1-acylglycerol-3-phosphate O-acyltransferase 1

## Metabolites
Arachidonyl-CoA; CDP-DG(20:4(5Z,8Z,11Z,14Z)/22:5(7Z,10Z,13Z,16Z,19Z)); CDP-DG(22:6(4Z,7Z,10Z,13Z,16Z,19Z)/22:5(7Z,10Z,13Z,16Z,19Z)); CL(20:4(5Z,8Z,11Z,14Z)/22:5(7Z,10Z,13Z,16Z,19Z)/22:6(4Z,7Z,10Z,13Z,16Z,19Z)/22:5(7Z,10Z,13Z,16Z,19Z)); Clupanodonoyl-CoA; Coenzyme A; Cytidine monophosphate; Cytidine triphosphate; Dihydroxyacetone phosphate; Glycerol 3-phosphate; Hydrogen Ion; LPA(20:4(5Z,8Z,11Z,14Z)/0:0); NAD; NADH; PA(20:4(5Z,8Z,11Z,14Z)/22:5(7Z,10Z,13Z,16Z,19Z)); PG(20:4(5Z,8Z,11Z,14Z)/22:5(7Z,10Z,13Z,16Z,19Z)); PGP(20:4(5Z,8Z,11Z,14Z)/22:5(7Z,10Z,13Z,16Z,19Z)); Phosphate; Pyrophosphate; Water

## Reactions
1. NADH + Dihydroxyacetone phosphate + Hydrogen Ion => NAD + Glycerol 3-phosphate; catalyst: Glycerol-3-phosphate dehydrogenase [NAD(+)], cytoplasmic (Gpd1l)
2. Arachidonyl-CoA + Glycerol 3-phosphate => Coenzyme A + LPA(20:4(5Z,8Z,11Z,14Z)/0:0); catalyst: Glycerol-3-phosphate acyltransferase 2, mitochondrial (Gpat2)
3. Clupanodonoyl-CoA + LPA(20:4(5Z,8Z,11Z,14Z)/0:0) => Coenzyme A + PA(20:4(5Z,8Z,11Z,14Z)/22:5(7Z,10Z,13Z,16Z,19Z)); catalyst: 1-acylglycerol-3-phosphate O-acyltransferase 1
4. Transport: PA(20:4(5Z,8Z,11Z,14Z)/22:5(7Z,10Z,13Z,16Z,19Z)) [Mitochondrial Outer Membrane] => PA(20:4(5Z,8Z,11Z,14Z)/22:5(7Z,10Z,13Z,16Z,19Z)) [Mitochondrial Inner Membrane]
5. Cytidine triphosphate + PA(20:4(5Z,8Z,11Z,14Z)/22:5(7Z,10Z,13Z,16Z,19Z)) => CDP-DG(20:4(5Z,8Z,11Z,14Z)/22:5(7Z,10Z,13Z,16Z,19Z)) + Pyrophosphate; catalyst: Phosphatidate cytidylyltransferase (Cds2); EC 2.7.7.41
6. CDP-DG(20:4(5Z,8Z,11Z,14Z)/22:5(7Z,10Z,13Z,16Z,19Z)) + Glycerol 3-phosphate => Cytidine monophosphate + PGP(20:4(5Z,8Z,11Z,14Z)/22:5(7Z,10Z,13Z,16Z,19Z)); catalyst: CDP-diacylglycerol--glycerol-3-phosphate 3-phosphatidyltransferase (Pgs1); EC 2.7.8.5
7. PGP(20:4(5Z,8Z,11Z,14Z)/22:5(7Z,10Z,13Z,16Z,19Z)) + Water => PG(20:4(5Z,8Z,11Z,14Z)/22:5(7Z,10Z,13Z,16Z,19Z)) + Phosphate; catalyst: Phosphatidylglycerophosphatase and protein-tyrosine phosphatase 1 (Ptpmt1)
8. PG(20:4(5Z,8Z,11Z,14Z)/22:5(7Z,10Z,13Z,16Z,19Z)) + CDP-DG(22:6(4Z,7Z,10Z,13Z,16Z,19Z)/22:5(7Z,10Z,13Z,16Z,19Z)) => Cytidine monophosphate + CL(20:4(5Z,8Z,11Z,14Z)/22:5(7Z,10Z,13Z,16Z,19Z)/22:6(4Z,7Z,10Z,13Z,16Z,19Z)/22:5(7Z,10Z,13Z,16Z,19Z)); catalyst: Cardiolipin synthase (CMP-forming) (Crls1)

## Linked pathways
Glycolysis via Dihydroxyacetone phosphate